One subsystem of bin92.mdl (vicru93/Community-scale-metabolic-modelling-in-AD), a genome-scale metabolic model of an organism or community that the file does not name: 15 reactions and 17 genes.
The model file names no subsystems; reactions are grouped by the subsystem or pathway that their identifiers have in BiGG, VMH, KEGG or MetaCyc, so a group may be only a fragment of its pathway.

1. N2-Acetyl-L-ornithine:2-oxoglutarate aminotransferase, EC 2.6.1.11
   2-Oxoglutarate + N-Acetylornithine <-> L-Glutamate + 2-Acetamido-5-oxopentanoate  (cytosol)
   Genes: bin92.fa_assembly.RAST.CDS.646_mRNA and bin92.fa_assembly.RAST.CDS.646

2. ATP:L-glutamate 5-phosphotransferase, EC 2.7.2.11
   ATP + L-Glutamate -> ADP + L-Glutamyl 5-phosphate  (cytosol)
   Genes: bin92.fa_assembly.RAST.CDS.973

3. L-glutamate-5-semialdehyde:NADP+ 5-oxidoreductase (phosphorylating), EC 1.2.1.41
   NADPH + H+ + L-Glutamyl 5-phosphate -> NADP + Phosphate + L-Glutamate5-semialdehyde  (cytosol)
   Genes: bin92.fa_assembly.RAST.CDS.630_mRNA and bin92.fa_assembly.RAST.CDS.630

4. L-glutamate 5-semialdehyde dehydratase (spontaneous)
   L-Glutamate5-semialdehyde -> H2O + H+ + 1-Pyrroline-5-carboxylate  (cytosol)

5. L-Proline:NADP+ 5-oxidoreductase, EC 1.5.1.2
   NADP + L-Proline <-> NADPH + 2 H+ + 1-Pyrroline-5-carboxylate  (cytosol)
   Genes: bin92.fa_assembly.RAST.CDS.520_mRNA and bin92.fa_assembly.RAST.CDS.520

6. L-Proline:NAD+ 5-oxidoreductase, EC 1.5.1.2
   NAD + L-Proline <-> NADH + 2 H+ + 1-Pyrroline-5-carboxylate  (cytosol)
   Genes: bin92.fa_assembly.RAST.CDS.520_mRNA and bin92.fa_assembly.RAST.CDS.520

7. Acetyl-CoA:L-glutamate N-acetyltransferase, EC 2.3.1.1
   Acetyl-CoA + L-Glutamate -> CoA + H+ + N-Acetyl-L-glutamate  (cytosol)
   Genes: bin92.fa_assembly.RAST.CDS.648 or bin92.fa_assembly.RAST.CDS.1449

8. N2-Acetyl-L-ornithine:L-glutamate N-acetyltransferase, EC 2.3.1.35
   L-Glutamate + N-Acetylornithine <-> Ornithine + N-Acetyl-L-glutamate  (cytosol)
   Genes: bin92.fa_assembly.RAST.CDS.648

9. N2-Acetyl-L-ornithine amidohydrolase, EC 3.5.1.16, 3.5.1.14
   H2O + N-Acetylornithine <-> Acetate + Ornithine  (cytosol)
   Genes: bin92.fa_assembly.RAST.CDS.1275_mRNA and bin92.fa_assembly.RAST.CDS.1275

10. N-acetyl-L-citrulline amidohydrolase, EC 3.5.1.16
   H2O + N-Acetyl-L-citrulline <-> Acetate + Citrulline  (cytosol)
   Genes: bin92.fa_assembly.RAST.CDS.1275_mRNA and bin92.fa_assembly.RAST.CDS.1275

11. Carbamoyl-phosphate:L-ornithine carbamoyltransferase, EC 2.1.3.3
   Ornithine + Carbamoylphosphate -> Phosphate + H+ + Citrulline  (cytosol)
   Genes: bin92.fa_assembly.RAST.CDS.645_mRNA and bin92.fa_assembly.RAST.CDS.645

12. L-ornithine carboxy-lyase (putrescine-forming), EC 4.1.1.17
   Ornithine + H+ -> CO2 + Putrescine  (cytosol)

13. ATP:N-acetyl-L-glutamate 5-phosphotransferase, EC 2.7.2.8
   ATP + N-Acetyl-L-glutamate <-> ADP + n-acetylglutamyl-phosphate  (cytosol)
   Genes: bin92.fa_assembly.RAST.CDS.647_mRNA and bin92.fa_assembly.RAST.CDS.647

14. N-acetyl-L-glutamate-5-semialdehyde:NADP+ 5-oxidoreductase (phosphrylating), EC 1.2.1.38
   NADPH + H+ + n-acetylglutamyl-phosphate -> NADP + Phosphate + 2-Acetamido-5-oxopentanoate  (cytosol)
   Genes: bin92.fa_assembly.RAST.CDS.649_mRNA and bin92.fa_assembly.RAST.CDS.649

15. rxn05129
   Phosphocreatine -> Phosphate + Creatinine  (cytosol)

Subsystem: Arginine and proline metabolism